A KEGG organism pathway
Organism: Staphylococcus aureus Bmb9393 (MRSA) (Prokaryotes > Bacteria > Bacilli > Staphylococcus)
The steps and any description are KEGG's general ones. This genome's genes are matched to them by orthology.

## Reactions
Succinate + Quinone => Fumarate + Hydroquinone. Quinone + Succinate <=> Hydroquinone + Fumarate (R02164, EC 1.3.5.1). Catalysed by succinate dehydrogenase flavoprotein subunit: sdhA (SABB_00350); succinate dehydrogenase iron-sulfur subunit: sdhB (SABB_00349); succinate dehydrogenase cytochrome b subunit: sdhC (SABB_00351).

## Other genes on the map
SABB_00910: NADH dehydrogenase-like protein [K03885; EC 1.6.5.9]
ctaB (SABB_01078): Protoheme IX farnesyltransferase [K02257; EC 2.5.1.141]
ctaA (SABB_05126): Heme A synthase [K02259; EC 1.17.99.9]
qoxD (SABB_01024): Quinol oxidase subunit 4 [K02829; EC 7.1.1.5]
qoxC (SABB_01025): Quinol oxidase subunit 3 [K02828; EC 7.1.1.5]
qoxB (SABB_01026): Quinol oxidase subunit 1 [K02827; EC 7.1.1.5]
qoxA (SABB_03392): Quinol oxidase subunit 2 [K02826; EC 7.1.1.5]
SABB_02656: Cytochrome d ubiquinol oxidase subunit 1-like protein [K00425; EC 7.1.1.7]
SABB_01051: YthB Cytochrome d ubiquinol oxidase subunit 2-like protein [K00426; EC 7.1.1.7]
atpA (SABB_02430): ATP synthase subunit alpha [K02111; EC 7.1.2.2, 7.2.2.1]
atpD (SABB_02428): ATP synthase subunit beta [K02112; EC 7.1.2.2, 7.2.2.1]
atpG (SABB_02429): ATP synthase gamma chain [K02115]
atpH (SABB_02431): ATP synthase subunit delta [K02113]
atpC (SABB_02427): ATP synthase epsilon chain [K02114]
atpB (SABB_03252): ATP synthase subunit a [K02108]
atpF (SABB_02432): ATP synthase subunit b [K02109]
atpE (SABB_02433): ATP synthase subunit c [K02110]
ppaC (SABB_02344): putative manganese-dependent inorganic pyrophosphatase [K15986; EC 3.6.1.1]

This pathway is Oxidative phosphorylation - Staphylococcus aureus Bmb9393 (MRSA).
KEGG pathway saur00190
Class: Metabolism > Energy metabolism

## Modules complete in this genome
Cytochrome aa3-600 menaquinol oxidase (M00416)
F-type ATPase, prokaryotes and chloroplasts (M00157)
